A KEGG organism pathway
Organism: Glutamicibacter arilaitensis (Prokaryotes > Bacteria > Actinomycetota > Glutamicibacter)
Genes are placed on KEGG's reference pathway by orthology. The organism may not use every step.

Reaction sequence 1 (genes listed for only part of it)
1) Catechol => cis,cis-Muconate. Catechol + Oxygen <=> cis,cis-Muconate (R00817, EC 1.13.11.1). Catalysed by catechol 1,2-dioxygenase: catA (AARI_33100).
2) cis,cis-Muconate => (S)-5-Oxo-2,5-dihydrofuran-2-acetate. Reaction R06989. No gene is listed for this step.
3) (S)-5-Oxo-2,5-dihydrofuran-2-acetate <=> 2-Oxo-2,3-dihydrofuran-5-acetate (R06990, EC 5.3.3.4). Catalysed by muconolactone D-isomerase: catC (AARI_33090).
4) 2-Oxo-2,3-dihydrofuran-5-acetate => 3-Oxoadipate. 2-Oxo-2,3-dihydrofuran-5-acetate + H2O <=> 3-Oxoadipate (R02991, EC 3.1.1.24). Catalysed by 3-oxoadipate enol-lactonase: pcaD (AARI_04380).

Further reactions
  Catechol => 2-Hydroxymuconate semialdehyde. Catechol + Oxygen <=> 2-Hydroxymuconate semialdehyde (R00816, EC 1.13.11.2). Catalysed by catechol 2,3-dioxygenase: AARI_14960.
  4-Methylcatechol => 2-Hydroxy-5-methyl-cis,cis-muconic semialdehyde. 4-Methylcatechol + Oxygen <=> 2-Hydroxy-5-methyl-cis,cis-muconic semialdehyde (R05295, EC 1.13.11.2). Catalysed by catechol 2,3-dioxygenase: AARI_14960.
  trans-Cinnamate => cis-3-(3-Carboxyethenyl)-3,5-cyclohexadiene-1,2-diol. trans-Cinnamate + Oxygen + NADH + H+ <=> cis-3-(3-Carboxyethenyl)-3,5-cyclohexadiene-1,2-diol + NAD+ (R06783, EC 1.14.12.19). Catalysed by 3-phenylpropionate/trans-cinnamate dioxygenase ferredoxin reductase component: AARI_27120, AARI_27900; 3-phenylpropionate/trans-cinnamate dioxygenase ferredoxin component: hcaC (AARI_27910).
  2-Hydroxy-5-carboxymethylmuconate semialdehyde => 5-Carboxymethyl-2-hydroxymuconate. 2-Hydroxy-5-carboxymethylmuconate semialdehyde + NAD+ + H2O <=> 5-Carboxymethyl-2-hydroxymuconate + NADH + H+ (R04418, EC 1.2.1.60). Catalysed by 5-carboxymethyl-2-hydroxymuconic-semialdehyde dehydrogenase: hpaE (AARI_13290).
  4-Methylcatechol => 3-Methyl-cis,cis-hexadienedioate. 4-Methylcatechol + Oxygen <=> 3-Methyl-cis,cis-hexadienedioate (R05299, EC 1.13.11.1). Catalysed by catechol 1,2-dioxygenase: catA.
  3,4-Dihydroxybenzoate => 3-Carboxy-cis,cis-muconate. 3,4-Dihydroxybenzoate + Oxygen <=> 3-Carboxy-cis,cis-muconate (R01631, EC 1.13.11.3). Catalysed by protocatechuate 3,4-dioxygenase, alpha subunit: pcaG (AARI_04400); protocatechuate 3,4-dioxygenase, beta subunit: pcaH (AARI_04410).
  3-Carboxy-cis,cis-muconate => 2-Carboxy-2,5-dihydro-5-oxofuran-2-acetate. 2-Carboxy-2,5-dihydro-5-oxofuran-2-acetate <=> 3-Carboxy-cis,cis-muconate (R03307, EC 5.5.1.2). Catalysed by 3-carboxy-cis,cis-muconate cycloisomerase: pcaB (AARI_04390).
  2-Carboxy-2,5-dihydro-5-oxofuran-2-acetate => 2-Oxo-2,3-dihydrofuran-5-acetate. 2-Carboxy-2,5-dihydro-5-oxofuran-2-acetate <=> 2-Oxo-2,3-dihydrofuran-5-acetate + CO2 (R03470, EC 4.1.1.44). Catalysed by 4-carboxymuconolactone decarboxylase: pcaC (AARI_04370).
  4-Hydroxybenzoate => 3,4-Dihydroxybenzoate. 4-Hydroxybenzoate + Oxygen + NADPH + H+ <=> 3,4-Dihydroxybenzoate + NADP+ + H2O (R01298, EC 1.14.13.2). Catalysed by p-hydroxybenzoate 3-monooxygenase: pobA (AARI_04420).
  2,3-Dihydroxytoluene => 2-Hydroxy-6-keto-2,4-heptadienoate. 2,3-Dihydroxytoluene + Oxygen <=> 2-Hydroxy-6-keto-2,4-heptadienoate (R04089, EC 1.13.11.2). Catalysed by catechol 2,3-dioxygenase: AARI_14960.
  3-Vinylcatechol => 2-Hydroxy-6-oxoocta-2,4,7-trienoate. 3-Vinylcatechol + Oxygen <=> 2-Hydroxy-6-oxoocta-2,4,7-trienoate (R05404, EC 1.13.11.2). Catalysed by catechol 2,3-dioxygenase: AARI_14960.
  Phenylpropanoate => cis-3-(Carboxy-ethyl)-3,5-cyclo-hexadiene-1,2-diol. Phenylpropanoate + Oxygen + NADH + H+ <=> cis-3-(Carboxy-ethyl)-3,5-cyclo-hexadiene-1,2-diol + NAD+ (R06782, EC 1.14.12.19). Catalysed by 3-phenylpropionate/trans-cinnamate dioxygenase ferredoxin reductase component: AARI_27120, AARI_27900; 3-phenylpropionate/trans-cinnamate dioxygenase ferredoxin component: hcaC.
  1-Hydroxymethylnaphthalene => 1-Naphthaldehyde. 1-Hydroxymethylnaphthalene + NAD+ <=> 1-Naphthaldehyde + NADH + H+ (R06917, EC 1.1.1.1). Catalysed by alcohol dehydrogenase, propanol-preferring: AARI_01380.
  (2-Naphthyl)methanol => 2-Naphthaldehyde. (2-Naphthyl)methanol + NAD+ <=> 2-Naphthaldehyde + NADH + H+ (R06927, EC 1.1.1.1). Catalysed by alcohol dehydrogenase, propanol-preferring: AARI_01380.

This pathway is Degradation of aromatic compounds - Glutamicibacter arilaitensis.
KEGG pathway aai01220
Class: Pathway map

Microorganisms are known to be capable of degrading diverse chemical substances including man-made chemicals in the environment that are mostly aromatic compounds. This diagram illustrates combination patterns of reaction modules for biodegradation of aromatic compounds, consisting of three main types of ring dihydroxylation modules, followed by meta- or ortho-cleavage modules, together with an optional preprocessing module for converting methyl group to carboxyl group on the aromatic ring.
